# De Novo Triacylglycerol Biosynthesis TG(18:1(9Z)/20:0/22:6(4Z,7Z,10Z,13Z,16Z,19Z)) (SMP0066487, PW067497)

Organism: Mus musculus
Category: Metabolic

## Reactions
1. NADH + Dihydroxyacetone phosphate + Hydrogen Ion => NAD + Glycerol 3-phosphate; catalyst: Glycerol-3-phosphate dehydrogenase [NAD(+)], cytoplasmic (Gpd1)
2. Oleoyl-CoA + Glycerol 3-phosphate => Coenzyme A + LPA(18:1(9Z)/0:0); catalyst: Glycerol-3-phosphate acyltransferase 1, mitochondrial (Gpam)
3. Transport: LPA(18:1(9Z)/0:0) [Mitochondrial Outer Membrane] => LPA(18:1(9Z)/0:0) [Endoplasmic Reticulum Membrane]
4. Eicosanoyl-CoA + LPA(18:1(9Z)/0:0) => Coenzyme A + PA(18:1(9Z)/20:0); catalyst: 1-acyl-sn-glycerol-3-phosphate acyltransferase beta (Agpat2)
5. Water + PA(18:1(9Z)/20:0) => DG(18:1(9Z)/20:0/0:0) + Phosphate; catalyst: Phosphatidate phosphatase LPIN1 (Lpin1)
6. Docosahexaenoyl-CoA + DG(18:1(9Z)/20:0/0:0) => Coenzyme A + TG(18:1(9Z)/20:0/22:6(4Z,7Z,10Z,13Z,16Z,19Z)); catalyst: Diacylglycerol O-acyltransferase 1 (Dgat1)

## Linked pathways
Glycolysis via Dihydroxyacetone phosphate

## Proteins
Diacylglycerol O-acyltransferase 1 (Dgat1, Q9Z2A7); Glycerol-3-phosphate acyltransferase 1, mitochondrial (Gpam, Q61586); Phosphatidate phosphatase LPIN1 (Lpin1, Q91ZP3); 1-acyl-sn-glycerol-3-phosphate acyltransferase beta (Agpat2, Q8K3K7); Glycerol-3-phosphate dehydrogenase [NAD(+)], cytoplasmic (Gpd1, P13707)

## Metabolites
Coenzyme A; DG(18:1(9Z)/20:0/0:0); Dihydroxyacetone phosphate; Docosahexaenoyl-CoA; Eicosanoyl-CoA; Glycerol 3-phosphate; Hydrogen Ion; LPA(18:1(9Z)/0:0); NAD; NADH; Oleoyl-CoA; PA(18:1(9Z)/20:0); Phosphate; TG(18:1(9Z)/20:0/22:6(4Z,7Z,10Z,13Z,16Z,19Z)); Water

## Description
A triglyceride (TG, triacylglycerol, TAG, or triacylglyceride) is an ester derived from glycerol and three fatty acids. Triglycerides are the main constituents of body fat in humans and other animals, as well as vegetable fat. They are also present in the blood to enable the bidirectional transference of adipose fat and blood glucose from the liver, and are a major component of human skin oils (Wikipedia). De novo biosynthesis of triglycerides is also known as the phosphatidic acid pathway, and it is mainly associated with the liver and adipose tissue. All membrane-localized enzymes are coloured dark green in the image. First, dihydroxyacetone phosphate (or glycerone phosphate) from glycolysis is used by the cytosolic enzyme glycerol-3-phosphate dehydrogenase [NAD(+)] to synthesize sn-glycerol 3-phosphate. Second, the mitochondrial outer membrane enzyme glycerol-3-phosphate acyltransferase esterifies an acyl-group to the sn-1 position of sn-glycerol 3-phosphate to form 1-acyl-sn-glycerol 3-phosphate (lysophosphatidic acid or LPA). The next three steps are localized to the endoplasmic reticulum membrane. The enzyme 1-acyl-sn-glycerol-3-phosphate acyltransferase converts LPA into phosphatidic acid (1,2-diacyl-sn-glycerol 3-phosphate) by esterifying an acyl-group to the sn-2 position of the glycerol backbone. Next, magnesium-dependent phosphatidate phosphatase catalyzes the conversion of phosphatidic acid into diacylglycerol. Last, the enzyme diacylglycerol O-acyltransferase synthesizes triacylglycerol from diacylglycerol and a fatty acyl-CoA.